# Cardiolipin Biosynthesis CL(i-12:0/13:0/a-15:0/20:0) (SMP0228087)

Organism: Homo sapiens
Category: Metabolite Pathway / Metabolic

## Reactions among these elements
1. Dihydroxyacetone phosphate + NADH => Glycerol 3-phosphate + NAD; catalyst: Glycerol-3-phosphate dehydrogenase [NAD(+)], cytoplasmic (GPD1)
2. Isododecanoyl-CoA + Glycerol 3-phosphate => Coenzyme A + LysoPA(i-12:0/0:0); catalyst: Glycerol-3-phosphate acyltransferase (GPAM)

## Proteins
Glycerol-3-phosphate dehydrogenase [NAD(+)], cytoplasmic (GPD1, P21695); 1-Acyl-sn-glycerol-3-phosphate acyltransferase epsilon (AGPAT5, Q9NUQ2); Phosphatidate cytidylyltransferase 2 (CDS2, O95674); CDP-diacylglycerol--glycerol-3-phosphate 3-phosphatidyltransferase, mitochondrial (PGS1, Q32NB8); Phosphatidylglycerophosphatase and protein-tyrosine phosphatase 1 (PTPMT1, Q8WUK0); Cardiolipin synthase (CRLS1, Q9UJA2); Glycerol-3-phosphate acyltransferase

## Genes in the diagram
GPAM

## Metabolites
Coenzyme A; Cytidine monophosphate; Cytidine triphosphate; Dihydroxyacetone phosphate; Glycerol 3-phosphate; Hydrogen Ion; Isododecanoyl-CoA; LysoPA(i-12:0/0:0); NAD; NADH; PG(16:0/16:0); Phosphate; Pyrophosphate; Tridecanoyl-CoA; Water

## Description
Cardiolipin (CL) is an important component of the inner mitochondrial membrane where it constitutes about 20% of the total lipid composition. It is essential for the optimal function of numerous enzymes that are involved in mitochondrial energy metabolism (Wikipedia). Cardiolipin biosynthesis occurs mainly in the mitochondria, but there also exists an alternative synthesis route for CDP-diacylglycerol that takes place in the endoplasmic reticulum. This second route may supplement this pathway. All membrane-localized enzymes are coloured dark green in the image. First, dihydroxyacetone phosphate (or glycerone phosphate) from glycolysis is used by the cytosolic enzyme glycerol-3-phosphate dehydrogenase [NAD(+)] to synthesize sn-glycerol 3-phosphate. Second, the mitochondrial outer membrane enzyme glycerol-3-phosphate acyltransferase esterifies an acyl-group to the sn-1 position of sn-glycerol 3-phosphate to form 1-acyl-sn-glycerol 3-phosphate (lysophosphatidic acid or LPA). Third, the enzyme 1-acyl-sn-glycerol-3-phosphate acyltransferase converts LPA into phosphatidic acid (PA or 1,2-diacyl-sn-glycerol 3-phosphate) by esterifying an acyl-group to the sn-2 position of the glycerol backbone. PA is then transferred to the inner mitochondrial membrane to continue cardiolipin synthesis. Fourth, magnesium-dependent phosphatidate cytidylyltransferase catalyzes the conversion of PA into CDP-diacylglycerol. Fifth, CDP-diacylglycerol--glycerol-3-phosphate 3-phosphatidyltransferase synthesizes phosphatidylglycerophosphate (PGP). Sixth, phosphatidylglycerophosphatase and protein-tyrosine phosphatase dephosphorylates PGP to form phosphatidylglycerol (PG). Last, cardiolipin synthase catalyzes the synthesis of cardiolipin by transferring a phosphatidyl group from a second CDP-diacylglycerol to PG. It requires a divalent metal cation cofactor.

## References
PMID 16678169, PMID 21173190, PMID 22409430, PMID 16460752, PMID 24549054, PMID 7772607, PMID 14702039, PMID 17974005